Lachnobacterium_bovis_NK4B19_[LacbovNK4B19_FD]-draft (thh32/MiMiC2): folate transformations II
Organism: Lachnobacterium bovis NK4B19
10 reactions and 6 genes.

reaction | equation | compartment | EC | gene rule | PMID
rxn00907_c0: 5,10-methylenetetrahydrofolate:NADP+ oxidoreductase | 5-10-Methylenetetrahydrofolate + NADP ⇌ NADPH + 5-10-Methenyltetrahydrofolate | cytosol | 1.5.1.5 | scaffold00002_82239_81421 | -
rxn01211_c0: 5,10-Methenyltetrahydrofolate 5-hydrolase(decyclizing) | H2O + 5-10-Methenyltetrahydrofolate ⇌ H+ + 10-Formyltetrahydrofolate | cytosol | 3.5.4.9 | scaffold00002_82239_81421 | -
rxn00910_c0: 5-methyltetrahydrofolate:NADP+ oxidoreductase | H+ + 5-10-Methylenetetrahydrofolate + NADPH → 5-Methyltetrahydrofolate + NADP | cytosol | 1.5.1.20, 1.1.1.171 | scaffold00023_33097_31295 | -
rxn00693_c0: 5-Methyltetrahydrofolate:L-homocysteine S-methyltransferase | Homocysteine + 5-Methyltetrahydrofolate → L-Methionine + Tetrahydrofolate | cytosol | 2.1.1.13 | scaffold00023_35752_33326 | -
rxn00690_c0: Formate:tetrahydrofolate ligase (ADP-forming) | ATP + Formate + Tetrahydrofolate → Phosphate + ADP + 10-Formyltetrahydrofolate | cytosol | 6.3.4.3 | scaffold00002_83932_82346 | -
rxn00692_c0: 5,10-Methylenetetrahydrofolate:glycine hydroxymethyltransferase | H2O + Glycine + 5-10-Methylenetetrahydrofolate ⇌ L-Serine + Tetrahydrofolate | cytosol | 2.1.2.1 | scaffold00022_1886_774 | -
rxn15964_c0: 5,10-methylenetetrahydromethanopterin:glycine hydroxymethyltransferase | L-Serine + H4MPT → H2O + Glycine + 5,10-Methylenetetrahydromethanopterin | cytosol | 2.1.2.1 | scaffold00022_1886_774 | -
rxn01653_c0: 5-Formyltetrahydrofolate cyclo-ligase (ADP-forming) | ATP + 5-Formyltetrahydrofolate → Phosphate + ADP + 5-10-Methenyltetrahydrofolate | cytosol | 6.3.3.2 | - | -
rxn04954_c0: 5-methyltetrahydrofolate:NAD+ oxidoreductase | H+ + NADH + 5-10-Methylenetetrahydrofolate → NAD + 5-Methyltetrahydrofolate | cytosol | 1.5.1.20, 1.1.1.171 | scaffold00023_33097_31295 | -
rxn16206_c0: 5-methyltetrahydropteroyltri-L-glutamate:L-selenohomocysteine Se-methyltransferase | 5-Methyltetrahydropteroyltri-L-glutamate + Selenohomocysteine ⇌ Tetrahydropteroyltri-L-glutamate + Selenomethionine | cytosol | 2.1.1.13 | scaffold00023_35752_33326 or scaffold00039_721_1812 | -

Genes: scaffold00002_83932_82346, scaffold00022_1886_774, scaffold00023_35752_33326, scaffold00002_82239_81421, scaffold00023_33097_31295, scaffold00039_721_1812